Arginine and proline metabolism in Staphylococcus aureus subsp aureus TW20
Subsystem of AGORA2 Staphylococcus aureus subsp aureus TW20, a genome-scale metabolic model of Staphylococcus aureus subsp aureus TW20, version 2.01. It holds 24 reactions and 26 genes.

1. 5-deoxyadenosine nuclosidase (5DOAN)
   5-Deoxyadenosine + H2O -> 5-deoxyribose + Adenine  (cytosol)

2. acetylornithine transaminase (ACOTA), EC 2.6.1.11
   N(2)-acetyl-L-ornithine + 2-Oxoglutarate <-> 2-acetamido-5-oxopentanoate + L-glutamate  (cytosol)
   Genes: 663951.4.205_7.peg or 663951.4.216_7.peg
   MetaNetX MNXR30610

3. ornithine transacetylase (ORNTAC), EC 2.3.1.35
   N(2)-acetyl-L-ornithine + L-glutamate <-> N-acetyl-L-glutamate(2-) + Ornithine  (cytosol)
   Genes: 663951.4.2142_17.peg
   MetaNetX MNXR32051

4. acetylglutamate kinase (ACGK), EC 2.7.2.8
   N-acetyl-L-glutamate(2-) + ATP -> N-acetyl-L-gamma-glutamyl phosphate(3-) + ADP  (cytosol)
   Genes: 663951.4.204_19_1.peg
   MetaNetX MNXR382

5. ornithine transaminase (ORNTA), EC 2.6.1.13
   2-Oxoglutarate + Ornithine -> L-Glutamate 5-semialdehyde + L-glutamate  (cytosol)
   Genes: SATW20_RS01000
   MetaNetX MNXR32050

6. Adenosylmethionine Decarboxylase (ADMDC), EC 4.1.1.50
   S-Adenosyl-L-methionine + H+ -> S-Adenosylmethioninamine + CO2  (cytosol)
   Rhea 15984; KEGG R00178; MetaNetX MNXR95455

7. allophanate hydrolase (ALPHNH), EC 3.5.1.54
   Allophanate + H2O + 3 H+ -> 2 CO2 + 2 Ammonium  (cytosol)
   Genes: (SATW20_RS08635 or SATW20_RS04225) and (SATW20_RS04220 or SATW20_RS08640)
   MetaNetX MNXR81667

8. amidase (AMID), EC 3.5.1.4
   4-Guanidinobutanamide + H2O -> 4-Guanidinobutanoate + Ammonium  (cytosol)
   Genes: SATW20_RS11105
   MetaNetX MNXR81677

9. amidase (AMID2), EC 3.5.1.4
   H2O + 2-Phenylacetamide -> Ammonium + phenylacetate  (cytosol)
   Genes: SATW20_RS11105
   MetaNetX MNXR81678

10. amidase (AMID4), EC 3.5.1.4
   Acetamide + H2O -> Acetate + Ammonium  (cytosol)
   Genes: SATW20_RS11105
   MetaNetX MNXR81680

11. amidase (AMID5), EC 3.5.1.4
   Acrylamide + H2O -> acrylate + Ammonium  (cytosol)
   Genes: SATW20_RS11105
   MetaNetX MNXR81681

12. Arginine deiminase (ARGDA), EC 3.5.3.6
   L-arginine + H2O -> L-citrulline + Ammonium  (cytosol)
   Genes: SATW20_RS15270
   MetaNetX MNXR81722

13. arginine decarboxylase (ARGDC), EC 4.1.1.19
   L-arginine + H+ -> agmatinium(2+) + CO2  (cytosol)
   Genes: SATW20_RS02880
   MetaNetX MNXR778

14. agmatinase (AGMT), EC 3.5.3.11
   agmatinium(2+) + H2O -> Putrescine + Urea  (cytosol)
   MetaNetX MNXR558

15. urease (UREA), EC 3.5.1.5
   H2O + 2 H+ + Urea -> CO2 + 2 Ammonium  (cytosol)
   Genes: (SATW20_RS13265 and SATW20_RS13270 and SATW20_RS13275) or (SATW20_RS13285 and SATW20_RS13280 and SATW20_RS13295 and SATW20_RS13290)
   MetaNetX MNXR84402

16. Carbamate kinase (CBMKr), EC 2.7.2.2
   ATP + CO2 + Ammonium <-> ADP + Carbamoyl phosphate + 2 H+  (cytosol)
   Genes: SATW20_RS06255 or SATW20_RS15255
   MetaNetX MNXR81878

17. L-Erythro-4-Hydroxyglutamate:2-Oxoglutarate Aminotransferase (EHGLAT), EC 2.6.1.1
   2-Oxoglutarate + erythro-4-hydroxy-L-glutamate(1-) -> 4-hydroxy-2-oxoglutarate(2-) + L-glutamate  (cytosol)
   Genes: SATW20_RS10650
   MetaNetX MNXR33771

18. methylthioadenosine nucleosidase (MTAN), EC 3.2.2.16
   5-Methylthioadenosine + H2O -> 5-Methylthio-D-ribose + Adenine  (cytosol)
   Genes: SATW20_RS08585 and SATW20_RS08585
   MetaNetX MNXR3638

19. Nitric Oxide Synthase (Intermediate Forming) (NOS1), EC 1.14.13.39
   L-arginine + H+ + NADPH + O2 -> H2O + NADP+ + N-(omega)-Hydroxyarginine  (cytosol)
   Genes: SATW20_RS10530
   MetaNetX MNXR102006

20. N-(omega)-Hydroxyarginine,NADPH:oxygen oxidoreductase (nitric-oxide-forming) (NWHARGOX), EC 1.14.13.165
   NADPH + 2 N-(omega)-Hydroxyarginine + 2 O2 -> 2 L-citrulline + 2 H2O + H+ + NADP+ + 2 Nitric oxide  (cytosol)
   Genes: SATW20_RS10530
   MetaNetX MNXR79457

21. L-ProlineNADP+ 5-oxidoreductase (P5CRyr), EC 1.5.1.2
   NADP+ + L-proline <-> 1-Pyrroline-5-carboxylate + 2 H+ + NADPH  (cytosol)
   Genes: SATW20_RS08100
   MetaNetX MNXR7299

22. L-ProlineNAD+ 5-Oxidoreductase (PRO1x), EC 1.5.1.2, 1.5.99.8
   NAD+ + L-proline -> 1-Pyrroline-5-carboxylate + 2 H+ + NADH  (cytosol)
   Genes: SATW20_RS08100
   Rhea 14108; KEGG R01248; MetaNetX MNXR102303

23. Proline Dehydrogenase (PROD2), EC 1.5.-.-, 1.5.99.8
   FAD + L-proline -> 1-Pyrroline-5-carboxylate + FADH2 + H+  (cytosol)
   Genes: SATW20_RS09495
   KEGG R10507; MetaNetX MNXR103187

24. Proline dehydrogenase (trans-4-Hydroxy-L-proline) (PROD3), EC 1.5.99.8
   trans-4-hydroxy-L-proline + FAD <-> L-1-Pyrroline-3-hydroxy-5-carboxylate + FADH2 + H+  (cytosol)
   Genes: SATW20_RS09495
   MetaNetX MNXR85051